AGORA2 Escherichia coli 97 0010: Unassigned
Organism: Escherichia coli 97 0010
5 reactions and 8 genes.

- ATP + proton + Propionate => Propinol adenylate + Diphosphate in the cytosol. Propanoate:CoA ligase (AMP-forming) irreversible, encoded by WP_000078217.1 or EC970010_RS26785.
- Propinol adenylate + Coenzyme A <=> AMP + proton + Propanoyl-CoA in the cytosol. Propinol Adenylate:Coa Ligase (AMP-Forming) Ec:6.2.1.17 Ec:6.2.1.1, encoded by EC970010_RS26785 or WP_000078217.1.
- ATP + D-glycerate => 3-Phospho-D-glycerate + ADP + proton in the cytosol. ATP:(R)-Glycerate 3-Phosphotransferase Ec:2.7.1.31, encoded by (WP_001301934.1 or WP_000706350.1 or EC970010_RS03405) or (EC970010_RS17415 or EC970010_RS12275).
- Isocitrate + Nicotinamide adenine dinucleotide phosphate <=> oxalatosuccinate(3-) + proton + Nicotinamide adenine dinucleotide phosphate - reduced in the cytosol. Isocitrate:NADP+ Oxidoreductase (Decarboxylating) Ec:1.1.1.42, encoded by EC970010_RS08635.
- oxalatosuccinate(3-) + proton => 2-Oxoglutarate + Carbon dioxide in the cytosol. Oxalosuccinate:NADP+ Oxidoreductase (Decarboxylating) Ec:1.1.1.42, encoded by EC970010_RS08635.